1965572.0 (lanl/friendlyNets): biotin biosynthesis I
Organism: Pseudoflavonifractor sp. An176
10 reactions and 3 genes.
The model file names no subsystems; reactions are grouped by the subsystem or pathway that their identifiers have in BiGG, VMH, KEGG or MetaCyc, so a group may be only a fragment of its pathway.

1. rxn41452_c0, EC 2.1.1.197
   S-Adenosyl-L-methionine + Malonyl-acyl-carrierprotein- -> S-Adenosyl-homocysteine + Malonyl-acp-methyl-ester  (cytosol)

2. 3-oxo-glutaryl-[acp] methyl ester synthase (rxn47768_c0)
   Malonyl-acp-methyl-ester + Malonyl-acyl-carrierprotein- <-> CO2 + ACP + 3-Ketoglutaryl-ACP-methyl-ester  (cytosol)
   Genes: WP_087234229.1

3. 3-oxo-glutaryl-[acp] methyl ester reductase (rxn21857_c0), EC 1.1.1.100
   3-Ketoglutaryl-ACP-methyl-ester + NADPH + H+ <-> 3-Hydroxyglutaryl-ACP-methyl-ester + NADP  (cytosol)
   Genes: WP_087234231.1

4. RXN-11477 (rxn21858_c0), EC 4.2.1.59
   3-Hydroxyglutaryl-ACP-methyl-ester -> Enoylglutaryl-ACP-methyl-esters + H2O  (cytosol)
   Genes: WP_087234227.1

5. RXN-11478 (rxn21859_c0), EC 1.3.1.10
   NADPH + H+ + Enoylglutaryl-ACP-methyl-esters -> Glutaryl-ACP-methyl-esters + NADP  (cytosol)

6. RXN-11479 (rxn21860_c0), EC 2.3.1.41
   Malonyl-acyl-carrierprotein- + Glutaryl-ACP-methyl-esters -> CO2 + ACP + 3-Ketopimeloyl-ACP-methyl-esters  (cytosol)

7. 3-oxo-pimeloyl-[acp] methyl ester reductase (rxn21861_c0), EC 1.1.1.100
   3-Ketopimeloyl-ACP-methyl-esters + NADPH + H+ <-> NADP + 3-hydroxypimeloyl-ACP-methyl-esters  (cytosol)
   Genes: WP_087234231.1

8. RXN-11481 (rxn21862_c0), EC 4.2.1.59
   3-hydroxypimeloyl-ACP-methyl-esters -> Enoylpimeloyl-ACP-methyl-esters + H2O  (cytosol)
   Genes: WP_087234227.1

9. RXN-11482 (rxn21863_c0), EC 1.3.1.10
   NADPH + H+ + Enoylpimeloyl-ACP-methyl-esters -> NADP + O-[S-(6-methoxycarbonylhexanoyl)pantetheine-4'-phosphoryl]-L-serine(1-) residue  (cytosol)

10. rxn46124_c0
   NAD + Glutaryl-ACP-methyl-esters -> NADH + H+ + Enoylglutaryl-ACP-methyl-esters  (cytosol)

Genes: WP_087234231.1, WP_087234227.1, WP_087234229.1